Biosynthesis of secondary metabolites - Lactococcus sp. KTH0-1S
KEGG pathway lakt01110
Organism: Lactococcus sp. KTH0-1S (Prokaryotes > Bacteria > Bacilli > Lactococcus)
Projected from a reference pathway through KEGG orthologs, so not all of it need apply to this organism.
Only part of this genome's gene assignments is listed here.
Class: Pathway map

## Histidine biosynthesis, PRPP => histidine (module M00026, complete in this genome)
1. 5-Phospho-alpha-D-ribose 1-diphosphate <=> 1-(5-Phospho-D-ribosyl)-ATP. 1-(5-Phospho-D-ribosyl)-ATP + Diphosphate <=> ATP + 5-Phospho-alpha-D-ribose 1-diphosphate (R01071, EC 2.4.2.17). Catalysed by ATP phosphoribosyltransferase: hisG (ACRYLU_05775).
2. 1-(5-Phospho-D-ribosyl)-ATP <=> Phosphoribosyl-AMP. 1-(5-Phospho-D-ribosyl)-ATP + H2O <=> Phosphoribosyl-AMP + Diphosphate (R04035, EC 3.6.1.31). Catalysed by phosphoribosyl-AMP cyclohydrolase / phosphoribosyl-ATP pyrophosphohydrolase: hisIE (ACRYLU_05810).
3. Phosphoribosyl-AMP <=> 5-(5-Phospho-D-ribosylaminoformimino)-1-(5-phosphoribosyl)-imidazole-4-carboxamide. Phosphoribosyl-AMP + H2O <=> 5-(5-Phospho-D-ribosylaminoformimino)-1-(5-phosphoribosyl)-imidazole-4-carboxamide (R04037, EC 3.5.4.19). Catalysed by phosphoribosyl-AMP cyclohydrolase / phosphoribosyl-ATP pyrophosphohydrolase: hisIE.
4. 5-(5-Phospho-D-ribosylaminoformimino)-1-(5-phosphoribosyl)-imidazole-4-carboxamide <=> N-(5'-Phospho-D-1'-ribulosylformimino)-5-amino-1-(5''-phospho-D-ribosyl)-4-imidazolecarboxamide. Reaction R04640.
5. N-(5'-Phospho-D-1'-ribulosylformimino)-5-amino-1-(5''-phospho-D-ribosyl)-4-imidazolecarboxamide <=> D-erythro-1-(Imidazol-4-yl)glycerol 3-phosphate. N-(5'-Phospho-D-1'-ribulosylformimino)-5-amino-1-(5''-phospho-D-ribosyl)-4-imidazolecarboxamide + L-Glutamine <=> D-erythro-1-(Imidazol-4-yl)glycerol 3-phosphate + 1-(5'-Phosphoribosyl)-5-amino-4-imidazolecarboxamide + L-Glutamate (R04558, EC 4.3.2.10). Catalysed by imidazole glycerol-phosphate synthase subunit HisH: hisH (ACRYLU_05795).
6. D-erythro-1-(Imidazol-4-yl)glycerol 3-phosphate <=> 3-(Imidazol-4-yl)-2-oxopropyl phosphate. Reaction R03457.
7. 3-(Imidazol-4-yl)-2-oxopropyl phosphate <=> L-Histidinol phosphate. L-Histidinol phosphate + 2-Oxoglutarate <=> 3-(Imidazol-4-yl)-2-oxopropyl phosphate + L-Glutamate (R03243, EC 2.6.1.9). Catalysed by histidinol-phosphate aminotransferase: hisC (ACRYLU_05765).
8. L-Histidinol phosphate <=> L-Histidinol. Reaction R03013.
9. L-Histidinol <=> L-Histidinal. L-Histidinol + NAD+ <=> L-Histidinal + NADH + H+ (R03012, EC 1.1.1.23). Catalysed by histidinol dehydrogenase: hisD (ACRYLU_05780).
10. L-Histidinal <=> L-Histidine. L-Histidinal + H2O + NAD+ <=> L-Histidine + NADH + H+ (R01163, EC 1.1.1.23). Catalysed by histidinol dehydrogenase: hisD.

## Cysteine biosynthesis, serine => cysteine (module M00021, complete in this genome)
1. L-Serine <=> O-Acetyl-L-serine. L-Serine + Acetyl-CoA <=> O-Acetyl-L-serine + CoA (R00586, EC 2.3.1.30). Catalysed by serine O-acetyltransferase: epsC (ACRYLU_09185).
2. O-Acetyl-L-serine + Hydrogen sulfide <=> L-Cysteine. O-Acetyl-L-serine + Hydrogen sulfide <=> L-Cysteine + Acetate (R00897, EC 2.5.1.47). Catalysed by cysteine synthase: cysK (ACRYLU_02370), cysK (ACRYLU_04030).

## Ornithine-ammonia cycle (module M00978, partly present)
1. Ammonia <=> L-Glutamine. ATP + L-Glutamate + Ammonia <=> ADP + Orthophosphate + L-Glutamine (R00253, EC 6.3.1.2). Catalysed by glutamine synthetase: glnA (ACRYLU_11355).
2. L-Glutamine <=> Carbamoyl phosphate. 2 ATP + L-Glutamine + HCO3- + H2O <=> 2 ADP + Orthophosphate + L-Glutamate + Carbamoyl phosphate (R00575, EC 6.3.5.5). Catalysed by carbamoyl-phosphate synthase large subunit: carB (ACRYLU_06765).
3. Carbamoyl phosphate <=> L-Citrulline. Carbamoyl phosphate + L-Ornithine <=> Orthophosphate + L-Citrulline (R01398, EC 2.1.3.3). Catalysed by ornithine carbamoyltransferase: argF (ACRYLU_04130), argF (ACRYLU_10450).
4. L-Citrulline <=> N-(L-Arginino)succinate. ATP + L-Citrulline + L-Aspartate <=> AMP + Diphosphate + N-(L-Arginino)succinate (R01954, EC 6.3.4.5). Catalysed by argininosuccinate synthase: ACRYLU_00505.
5. N-(L-Arginino)succinate <=> L-Arginine. N-(L-Arginino)succinate <=> Fumarate + L-Arginine (R01086, EC 4.3.2.1). Catalysed by argininosuccinate lyase: argH (ACRYLU_00510).
6. L-Arginine <=> CO2 + Ammonia. Reaction R13308.

## Further reactions
* Acetoacetyl-CoA + Acetyl-CoA <=> (S)-3-Hydroxy-3-methylglutaryl-CoA. (S)-3-Hydroxy-3-methylglutaryl-CoA + CoA <=> Acetyl-CoA + H2O + Acetoacetyl-CoA (R01978, EC 2.3.3.10). Catalysed by hydroxymethylglutaryl-CoA synthase: ACRYLU_07670.
* (R)-Mevalonate <=> (R)-5-Phosphomevalonate. ATP + (R)-Mevalonate <=> ADP + (R)-5-Phosphomevalonate (R02245, EC 2.7.1.36). Catalysed by mevalonate kinase: mvk (ACRYLU_02010).
* Isopentenyl diphosphate <=> Dimethylallyl diphosphate (R01123, EC 5.3.3.2). Catalysed by isopentenyl-diphosphate Delta-isomerase: fni (ACRYLU_02025).
* Isochorismate <=> 2-Succinyl-5-enolpyruvyl-6-hydroxy-3-cyclohexene-1-carboxylate. Isochorismate + 2-Oxoglutarate <=> 2-Succinyl-5-enolpyruvyl-6-hydroxy-3-cyclohexene-1-carboxylate + CO2 (R08165, EC 2.2.1.9). Catalysed by 2-succinyl-5-enolpyruvyl-6-hydroxy-3-cyclohexene-1-carboxylate synthase: menD (ACRYLU_03760).
* (1R,6R)-6-Hydroxy-2-succinylcyclohexa-2,4-diene-1-carboxylate <=> 2-Succinylbenzoate. 2-Succinylbenzoate + H2O <=> (1R,6R)-6-Hydroxy-2-succinylcyclohexa-2,4-diene-1-carboxylate (R04031, EC 4.2.1.113). Catalysed by o-succinylbenzoate synthase: menC (ACRYLU_03735).
* 2-Succinylbenzoate <=> 2-Succinylbenzoyl-CoA. ATP + 2-Succinylbenzoate + CoA <=> AMP + Diphosphate + 2-Succinylbenzoyl-CoA (R04030, EC 6.2.1.26). Catalysed by o-succinylbenzoate---CoA ligase: menE (ACRYLU_03740).
* 2-Succinylbenzoyl-CoA <=> 1,4-Dihydroxy-2-naphthoyl-CoA. 2-Succinylbenzoyl-CoA <=> 1,4-Dihydroxy-2-naphthoyl-CoA + H2O (R07263, EC 4.1.3.36). Catalysed by naphthoate synthase: menB (ACRYLU_03745).
* Pyruvate <=> (S)-2-Acetolactate. (S)-2-Acetolactate + CO2 <=> 2 Pyruvate (R00226, EC 2.2.1.6). Catalysed by acetolactate synthase I/III small subunit: ilvN (ACRYLU_05860).
* (S)-2-Acetolactate <=> 3-Hydroxy-3-methyl-2-oxobutanoic acid (R05071, EC 1.1.1.86). Catalysed by ketol-acid reductoisomerase: ilvC (ACRYLU_05865).
* 3-Hydroxy-3-methyl-2-oxobutanoic acid <=> (R)-2,3-Dihydroxy-3-methylbutanoate. (R)-2,3-Dihydroxy-3-methylbutanoate + NADP+ <=> 3-Hydroxy-3-methyl-2-oxobutanoic acid + NADPH + H+ (R04440, EC 1.1.1.86). Catalysed by ketol-acid reductoisomerase: ilvC.
* 2-Oxobutanoate <=> (S)-2-Aceto-2-hydroxybutanoate. Pyruvate + 2-Oxobutanoate <=> (S)-2-Aceto-2-hydroxybutanoate + CO2 (R08648, EC 2.2.1.6). Catalysed by acetolactate synthase I/III small subunit: ilvN.
* (S)-2-Aceto-2-hydroxybutanoate <=> (R)-3-Hydroxy-3-methyl-2-oxopentanoate (R05069, EC 1.1.1.86). Catalysed by ketol-acid reductoisomerase: ilvC.
* (R)-3-Hydroxy-3-methyl-2-oxopentanoate <=> (R)-2,3-Dihydroxy-3-methylpentanoate. (R)-2,3-Dihydroxy-3-methylpentanoate + NADP+ <=> (R)-3-Hydroxy-3-methyl-2-oxopentanoate + NADPH + H+ (R05068, EC 1.1.1.86). Catalysed by ketol-acid reductoisomerase: ilvC.
* Glycine <=> L-Serine. 5,10-Methylenetetrahydrofolate + Glycine + H2O <=> Tetrahydrofolate + L-Serine (R00945, EC 2.1.2.1). Catalysed by glycine hydroxymethyltransferase: glyA (ACRYLU_02975).
* Glycine <=> Ammonia. Glycine + Tetrahydrofolate + NAD+ <=> 5,10-Methylenetetrahydrofolate + Ammonia + CO2 + NADH + H+ (R01221, EC 1.4.1.27). Catalysed by dihydrolipoyl dehydrogenase: lpdA (ACRYLU_00210).
* 2,5-Diamino-6-(5-phospho-D-ribosylamino)pyrimidin-4(3H)-one <=> 5-Amino-6-(5'-phosphoribosylamino)uracil. 2,5-Diamino-6-(5-phospho-D-ribosylamino)pyrimidin-4(3H)-one + H2O <=> 5-Amino-6-(5'-phosphoribosylamino)uracil + Ammonia (R03459, EC 3.5.4.26). Catalysed by diaminohydroxyphosphoribosylaminopyrimidine deaminase / 5-amino-6-(5-phosphoribosylamino)uracil reductase: ribD (ACRYLU_05075).
* 5-Amino-6-(5'-phosphoribosylamino)uracil <=> 5-Amino-6-(5'-phospho-D-ribitylamino)uracil. 5-Amino-6-(5'-phospho-D-ribitylamino)uracil + NADP+ <=> 5-Amino-6-(5'-phosphoribosylamino)uracil + NADPH + H+ (R03458, EC 1.1.1.193). Catalysed by diaminohydroxyphosphoribosylaminopyrimidine deaminase / 5-amino-6-(5-phosphoribosylamino)uracil reductase: ribD.
* 5-Amino-6-(1-D-ribitylamino)uracil + L-3,4-Dihydroxybutan-2-one 4-phosphate <=> 6,7-Dimethyl-8-(D-ribityl)lumazine. 5-Amino-6-(1-D-ribitylamino)uracil + L-3,4-Dihydroxybutan-2-one 4-phosphate <=> 6,7-Dimethyl-8-(D-ribityl)lumazine + 2 H2O + Orthophosphate (R04457, EC 2.5.1.78). Catalysed by 6,7-dimethyl-8-ribityllumazine synthase: ribH (ACRYLU_05090).
* Indoleglycerol phosphate <=> Indole. Indoleglycerol phosphate <=> Indole + D-Glyceraldehyde 3-phosphate (R02340, EC 4.2.1.20). Catalysed by tryptophan synthase alpha chain: trpA (ACRYLU_07080).
* L-Methionine <=> S-Adenosyl-L-methionine. Orthophosphate + Diphosphate + S-Adenosyl-L-methionine <=> ATP + L-Methionine + H2O (R00177, EC 2.5.1.6). Catalysed by S-adenosylmethionine synthetase: metK (ACRYLU_09725).
* (2S,4S)-4-Hydroxy-2,3,4,5-tetrahydrodipicolinate <=> 2,3,4,5-Tetrahydrodipicolinate. 2,3,4,5-Tetrahydrodipicolinate + NAD+ + H2O <=> (2S,4S)-4-Hydroxy-2,3,4,5-tetrahydrodipicolinate + NADH + H+ (R04198, EC 1.17.1.8). Catalysed by 4-hydroxy-tetrahydrodipicolinate reductase: dapB (ACRYLU_07600).
* (2S,4S)-4-Hydroxy-2,3,4,5-tetrahydrodipicolinate <=> 2,3,4,5-Tetrahydrodipicolinate. 2,3,4,5-Tetrahydrodipicolinate + NADP+ + H2O <=> (2S,4S)-4-Hydroxy-2,3,4,5-tetrahydrodipicolinate + NADPH + H+ (R04199, EC 1.17.1.8). Catalysed by 4-hydroxy-tetrahydrodipicolinate reductase: dapB.
* 2-Dehydro-3-deoxy-D-arabino-heptonate 7-phosphate <=> 3-Dehydroquinate. 2-Dehydro-3-deoxy-D-arabino-heptonate 7-phosphate <=> 3-Dehydroquinate + Orthophosphate (R03083, EC 4.2.3.4). Catalysed by 3-dehydroquinate synthase: aroB (ACRYLU_08680).
* 3-Dehydroquinate <=> 3-Dehydroshikimate. 3-Dehydroquinate <=> 3-Dehydroshikimate + H2O (R03084, EC 4.2.1.10). Catalysed by 3-dehydroquinate dehydratase I: aroD (ACRYLU_08040).
* Shikimate 3-phosphate <=> 5-O-(1-Carboxyvinyl)-3-phosphoshikimate. Phosphoenolpyruvate + Shikimate 3-phosphate <=> Orthophosphate + 5-O-(1-Carboxyvinyl)-3-phosphoshikimate (R03460, EC 2.5.1.19). Catalysed by 3-phosphoshikimate 1-carboxyvinyltransferase: aroA (ACRYLU_08615).
* ADP-glucose <=> Amylose. ADP-glucose + Amylose <=> ADP + Amylose (R02421, EC 2.4.1.21). Catalysed by starch synthase: glgA (ACRYLU_03595).
* Chorismate <=> Anthranilate. Chorismate + Ammonia <=> Anthranilate + Pyruvate + H2O (R00985, EC 4.1.3.27). Catalysed by anthranilate synthase component I: trpE (ACRYLU_07120).
* Chorismate <=> Anthranilate. Chorismate + L-Glutamine <=> Anthranilate + Pyruvate + L-Glutamate (R00986, EC 4.1.3.27). Catalysed by anthranilate synthase component I: trpE.
* Indoleglycerol phosphate <=> L-Tryptophan. L-Serine + Indoleglycerol phosphate <=> L-Tryptophan + D-Glyceraldehyde 3-phosphate + H2O (R02722, EC 4.2.1.20). Catalysed by tryptophan synthase alpha chain: trpA.
* L-Homoserine <=> O-Phospho-L-homoserine. ATP + L-Homoserine <=> ADP + O-Phospho-L-homoserine (R01771, EC 2.7.1.39). Catalysed by homoserine kinase: thrB (ACRYLU_05630).
* O-Phospho-L-homoserine <=> L-Threonine. O-Phospho-L-homoserine + H2O <=> L-Threonine + Orthophosphate (R01466, EC 4.2.3.1). Catalysed by threonine synthase: thrC (ACRYLU_10750).
* dTDP-glucose <=> dTDP-4-oxo-6-deoxy-D-glucose. dTDP-glucose <=> dTDP-4-oxo-6-deoxy-D-glucose + H2O (R06513, EC 4.2.1.46). Catalysed by dTDP-glucose 4,6-dehydratase: rfbB (ACRYLU_00945).
* dTDP-4-dehydro-beta-L-rhamnose <=> dTDP-L-rhamnose. dTDP-L-rhamnose + NADP+ <=> dTDP-4-dehydro-beta-L-rhamnose + NADPH + H+ (R02777, EC 1.1.1.133). Catalysed by dTDP-4-dehydrorhamnose reductase: rfbD (ACRYLU_00955).
* Prephenate <=> Phenylpyruvate. Prephenate <=> Phenylpyruvate + H2O + CO2 (R01373, EC 4.2.1.51). Catalysed by prephenate dehydratase: pheA (ACRYLU_08605).
* Phenylpyruvate <=> L-Phenylalanine. L-Phenylalanine + 2-Oxoglutarate <=> Phenylpyruvate + L-Glutamate (R00694, EC 2.6.1.9). Catalysed by histidinol-phosphate aminotransferase: hisC.
* alpha-Isopropylmalate <=> 2-Isopropylmaleate. alpha-Isopropylmalate <=> 2-Isopropylmaleate + H2O (R03968, EC 4.2.1.33). Catalysed by 3-isopropylmalate/(R)-2-methylmalate dehydratase small subunit: leuD (ACRYLU_05840).
* (2R,3S)-3-Isopropylmalate <=> 2-Isopropylmaleate. (2R,3S)-3-Isopropylmalate <=> 2-Isopropylmaleate + H2O (R04001, EC 4.2.1.33). Catalysed by 3-isopropylmalate/(R)-2-methylmalate dehydratase small subunit: leuD.
* (2R,3S)-3-Isopropylmalate <=> (2S)-2-Isopropyl-3-oxosuccinate. (2R,3S)-3-Isopropylmalate + NAD+ <=> (2S)-2-Isopropyl-3-oxosuccinate + NADH + H+ (R04426, EC 1.1.1.85). Catalysed by 3-isopropylmalate dehydrogenase: leuB (ACRYLU_05830).
* L-Arogenate <=> L-Phenylalanine. L-Arogenate <=> L-Phenylalanine + H2O + CO2 (R00691, EC 4.2.1.51). Catalysed by prephenate dehydratase: pheA.
* Acetyl-CoA <=> Malonyl-CoA. ATP + Acetyl-CoA + HCO3- <=> ADP + Orthophosphate + Malonyl-CoA (R00742, EC 6.4.1.2). Catalysed by acetyl-CoA carboxylase, biotin carboxylase subunit: accC (ACRYLU_04010); acetyl-CoA carboxylase carboxyl transferase subunit beta: accD (ACRYLU_04015); acetyl-CoA carboxylase biotin carboxyl carrier protein: accB (ACRYLU_03995).
* Malonyl-CoA <=> Dodecanoyl-[acyl-carrier protein]. Malonyl-CoA + Acetyl-CoA <=> Dodecanoyl-[acyl-carrier protein] (R11671). Catalysed by enoyl-[acyl-carrier protein] reductase I: fabI (ACRYLU_02590).
* Phosphoenolpyruvate + Glycerone <=> Pyruvate + Glycerone phosphate (R01012, EC 2.7.1.121). Catalysed by phosphoenolpyruvate---glycerone phosphotransferase subunit DhaK: dhaK (ACRYLU_01225).
* Pyruvate <=> Phosphoenolpyruvate. ATP + Pyruvate <=> ADP + Phosphoenolpyruvate (R00200, EC 2.7.1.40). Catalysed by pyruvate kinase: pyk (ACRYLU_06625).
* Pyruvate <=> Acetyl-CoA. Pyruvate + CoA + NAD+ <=> Acetyl-CoA + CO2 + NADH + H+ (R00209, EC 1.2.1.104). Catalysed by dihydrolipoyl dehydrogenase: lpdA.
* Pyruvate <=> Acetyl-CoA. 2 Reduced ferredoxin + Acetyl-CoA + CO2 + 2 H+ <=> 2 Oxidized ferredoxin + Pyruvate + CoA (R01196, EC 1.2.7.1). Catalysed by pyruvate-ferredoxin/flavodoxin oxidoreductase: nifJ (ACRYLU_02105).
* L-Tyrosine <=> 3-(4-Hydroxyphenyl)pyruvate. L-Tyrosine + 2-Oxoglutarate <=> 3-(4-Hydroxyphenyl)pyruvate + L-Glutamate (R00734, EC 2.6.1.9). Catalysed by histidinol-phosphate aminotransferase: hisC.
* 2-Oxoglutarate <=> Succinyl-CoA. 2-Oxoglutarate + CoA + NAD+ <=> Succinyl-CoA + CO2 + NADH + H+ (R08549, EC 1.2.1.105). Catalysed by dihydrolipoyl dehydrogenase: lpdA.
* L-Glutamate <=> 2-Oxoglutarate. 2 L-Glutamate + NADP+ <=> L-Glutamine + 2-Oxoglutarate + NADPH + H+ (R00114, EC 1.4.1.13). Catalysed by glutamate synthase (NADPH) large chain: gltB (ACRYLU_06270).
* L-Glutamate <=> L-Glutamyl 5-phosphate. ATP + L-Glutamate <=> ADP + L-Glutamyl 5-phosphate (R00239, EC 2.7.2.11). Catalysed by glutamate 5-kinase: proB (ACRYLU_07855).
* N-Acetyl-L-glutamate <=> N-Acetyl-L-glutamate 5-phosphate. ATP + N-Acetyl-L-glutamate <=> ADP + N-Acetyl-L-glutamate 5-phosphate (R02649, EC 2.7.2.8). Catalysed by acetylglutamate kinase: argB (ACRYLU_04125).
* L-Serine <=> Pyruvate. L-Serine <=> Pyruvate + Ammonia (R00220, EC 4.3.1.19). Catalysed by threonine dehydratase: ilvA (ACRYLU_05870).
* O-Phospho-L-serine <=> 3-Phosphonooxypyruvate. O-Phospho-L-serine + 2-Oxoglutarate <=> 3-Phosphonooxypyruvate + L-Glutamate (R04173, EC 2.6.1.52). Catalysed by phosphoserine aminotransferase: serC (ACRYLU_02985).
* L-Homocysteine <=> L-Methionine. 5-Methyltetrahydropteroyltri-L-glutamate + L-Homocysteine <=> Tetrahydropteroyltri-L-glutamate + L-Methionine (R04405, EC 2.1.1.14). Catalysed by 5-methyltetrahydropteroyltriglutamate--homocysteine methyltransferase: metE (ACRYLU_06110).
* Ammonia <=> L-Glutamine. L-Glutamine + H2O <=> L-Glutamate + Ammonia (R00256, EC 3.5.1.2, 6.3.5.5). Catalysed by carbamoyl-phosphate synthase large subunit: carB; phosphoribosylformylglycinamidine synthase subunit PurQ / glutaminase: purQ (ACRYLU_07460).
* L-Proline <=> (S)-1-Pyrroline-5-carboxylate. L-Proline + NAD+ <=> (S)-1-Pyrroline-5-carboxylate + NADH + H+ (R01248, EC 1.5.1.2). Catalysed by pyrroline-5-carboxylate reductase: proC (ACRYLU_09345).
* L-Proline <=> (S)-1-Pyrroline-5-carboxylate. L-Proline + NADP+ <=> (S)-1-Pyrroline-5-carboxylate + NADPH + H+ (R01251, EC 1.5.1.2). Catalysed by pyrroline-5-carboxylate reductase: proC.
* ATP + Glycerol <=> ADP + sn-Glycerol 3-phosphate (R00847, EC 2.7.1.30). Catalysed by glycerol kinase: glpK (ACRYLU_06065).
* N-Acetyl-L-glutamate 5-semialdehyde <=> N-Acetyl-L-glutamate 5-phosphate. N-Acetyl-L-glutamate 5-semialdehyde + Orthophosphate + NADP+ <=> N-Acetyl-L-glutamate 5-phosphate + NADPH + H+ (R03443, EC 1.2.1.38). Catalysed by N-acetyl-gamma-glutamyl-phosphate reductase: argC (ACRYLU_04110).
* D-Fructose 6-phosphate <=> D-Fructose 1,6-bisphosphate. ATP + D-Fructose 6-phosphate <=> ADP + D-Fructose 1,6-bisphosphate (R00756, EC 2.7.1.11). Catalysed by 6-phosphofructokinase 1: pfkA (ACRYLU_06630).
* D-Glyceraldehyde 3-phosphate <=> Glycerone phosphate (R01015, EC 5.3.1.1). Catalysed by triosephosphate isomerase (TIM): tpiA (ACRYLU_05500).
* D-Glyceraldehyde 3-phosphate <=> 3-Phospho-D-glyceroyl phosphate. D-Glyceraldehyde 3-phosphate + Orthophosphate + NAD+ <=> 3-Phospho-D-glyceroyl phosphate + NADH + H+ (R01061, EC 1.2.1.12). Catalysed by glyceraldehyde 3-phosphate dehydrogenase (phosphorylating): gap (ACRYLU_02555), gap (ACRYLU_11600).
* D-Glyceraldehyde 3-phosphate + D-Fructose 6-phosphate <=> D-Erythrose 4-phosphate + D-Xylulose 5-phosphate. D-Fructose 6-phosphate + D-Glyceraldehyde 3-phosphate <=> D-Erythrose 4-phosphate + D-Xylulose 5-phosphate (R01067, EC 2.2.1.1). Catalysed by transketolase: tkt (ACRYLU_07935).
* D-Glyceraldehyde 3-phosphate + Sedoheptulose 7-phosphate <=> D-Xylulose 5-phosphate + D-Ribose 5-phosphate. Sedoheptulose 7-phosphate + D-Glyceraldehyde 3-phosphate <=> D-Ribose 5-phosphate + D-Xylulose 5-phosphate (R01641, EC 2.2.1.1). Catalysed by transketolase: tkt.
* D-Ribose 5-phosphate <=> 5-Phospho-alpha-D-ribose 1-diphosphate. ATP + D-Ribose 5-phosphate <=> AMP + 5-Phospho-alpha-D-ribose 1-diphosphate (R01049, EC 2.7.6.1). Catalysed by ribose-phosphate pyrophosphokinase: ACRYLU_04185.
* D-Ribose 5-phosphate <=> D-Ribulose 5-phosphate (R01056, EC 5.3.1.6). Catalysed by ribose 5-phosphate isomerase A: rpiA (ACRYLU_11535).
* 2-Oxoadipate <=> Glutaryl-CoA. 2-Oxoadipate + CoA + NAD+ <=> Glutaryl-CoA + CO2 + NADH + H+ (R01933, EC 1.2.1.-). Catalysed by dihydrolipoyl dehydrogenase: lpdA.
* Indole <=> L-Tryptophan. L-Serine + Indole <=> L-Tryptophan + H2O (R00674, EC 4.2.1.20). Catalysed by tryptophan synthase alpha chain: trpA.
* L-Arginine <=> L-Citrulline. L-Arginine + H2O <=> L-Citrulline + Ammonia (R00552, EC 3.5.3.6). Catalysed by arginine deiminase: arcA (ACRYLU_10455).
* Agmatine <=> N-Carbamoylputrescine. Agmatine + H2O <=> N-Carbamoylputrescine + Ammonia (R01416, EC 3.5.3.12). Catalysed by agmatine deiminase: aguA (ACRYLU_08360).
* Isocitrate <=> Oxalosuccinate. Isocitrate + NADP+ <=> Oxalosuccinate + NADPH + H+ (R01899, EC 1.1.1.42). Catalysed by isocitrate dehydrogenase: icd (ACRYLU_03255).
* Oxalosuccinate <=> 2-Oxoglutarate. Oxalosuccinate <=> 2-Oxoglutarate + CO2 (R00268, EC 1.1.1.42). Catalysed by isocitrate dehydrogenase: icd.
* beta-D-Glucose 6-phosphate <=> D-Glucono-1,5-lactone 6-phosphate. beta-D-Glucose 6-phosphate + NADP+ <=> D-Glucono-1,5-lactone 6-phosphate + NADPH + H+ (R02736, EC 1.1.1.363, 1.1.1.49). Catalysed by glucose-6-phosphate 1-dehydrogenase: zwf (ACRYLU_11480).
* 6-Phospho-D-gluconate <=> D-Ribulose 5-phosphate. 6-Phospho-D-gluconate + NADP+ <=> D-Ribulose 5-phosphate + CO2 + NADPH + H+ (R01528, EC 1.1.1.44). Catalysed by 6-phosphogluconate dehydrogenase: gndA (ACRYLU_03080), gnd (ACRYLU_11155).
* 6-Phospho-D-gluconate <=> D-Ribulose 5-phosphate. 6-Phospho-D-gluconate + NAD+ <=> D-Ribulose 5-phosphate + CO2 + NADH + H+ (R10221, EC 1.1.1.343). Catalysed by 6-phosphogluconate dehydrogenase: gndA, gnd.
* beta-D-Glucose 6-phosphate <=> D-Glucono-1,5-lactone 6-phosphate. beta-D-Glucose 6-phosphate + NAD+ <=> D-Glucono-1,5-lactone 6-phosphate + NADH + H+ (R10907, EC 1.1.1.363). Catalysed by glucose-6-phosphate 1-dehydrogenase: zwf.
* D-Glucose 6-phosphate <=> D-Glucose. ATP + D-Glucose <=> ADP + D-Glucose 6-phosphate (R00299, EC 2.7.1.2). Catalysed by glucokinase: ACRYLU_10395.
* D-Gluconic acid <=> 6-Phospho-D-gluconate. ATP + D-Gluconic acid <=> ADP + 6-Phospho-D-gluconate (R01737, EC 2.7.1.12). Catalysed by gluconokinase: gntK (ACRYLU_11150).
* L-Threonine <=> 2-Oxobutanoate. L-Threonine <=> 2-Oxobutanoate + Ammonia (R00996, EC 4.3.1.19). Catalysed by threonine dehydratase: ilvA.
* Aminofructose 6-phosphate <=> Iminoerythrose 4-phosphate. Aminofructose 6-phosphate + D-Ribose 5-phosphate <=> Iminoerythrose 4-phosphate + Sedoheptulose 7-phosphate (R06590, EC 2.2.1.1). Catalysed by transketolase: tkt.
* IMP <=> 1-(5'-Phosphoribosyl)-5-formamido-4-imidazolecarboxamide. IMP + H2O <=> 1-(5'-Phosphoribosyl)-5-formamido-4-imidazolecarboxamide (R01127, EC 3.5.4.10). Catalysed by phosphoribosylaminoimidazolecarboxamide formyltransferase / IMP cyclohydrolase: purH (ACRYLU_07400).
* Xanthosine 5'-phosphate <=> Xanthine. Xanthosine 5'-phosphate + Diphosphate <=> Xanthine + 5-Phospho-alpha-D-ribose 1-diphosphate (R02142, EC 2.4.2.8). Catalysed by hypoxanthine phosphoribosyltransferase: hpt (ACRYLU_00105), hpt (ACRYLU_07405).
* Xanthosine <=> Xanthine. Xanthosine + Orthophosphate <=> Xanthine + alpha-D-Ribose 1-phosphate (R02297, EC 2.4.2.1). Catalysed by purine-nucleoside phosphorylase: deoD (ACRYLU_04765).
* L-Asparagine <=> L-Aspartate. ATP + L-Aspartate + L-Glutamine + H2O <=> AMP + Diphosphate + L-Asparagine + L-Glutamate (R00578, EC 6.3.5.4). Catalysed by asparagine synthase (glutamine-hydrolysing): asnB (ACRYLU_01770), asnB (ACRYLU_11510).
* Ethanol <=> Acetaldehyde. Ethanol + NAD+ <=> Acetaldehyde + NADH + H+ (R00754, EC 1.1.1.1). Catalysed by acetaldehyde dehydrogenase / alcohol dehydrogenase: adhE (ACRYLU_10995).
* 5-Phosphoribosylamine <=> 5-Phospho-alpha-D-ribose 1-diphosphate. 5-Phosphoribosylamine + Diphosphate + L-Glutamate <=> L-Glutamine + 5-Phospho-alpha-D-ribose 1-diphosphate + H2O (R01072, EC 2.4.2.14). Catalysed by amidophosphoribosyltransferase: purF (ACRYLU_07450).
* beta-D-Glucose <=> beta-D-Glucose 6-phosphate. ATP + beta-D-Glucose <=> ADP + beta-D-Glucose 6-phosphate (R01600, EC 2.7.1.2). Catalysed by glucokinase: ACRYLU_10395.
* Apo-[acyl-carrier protein] <=> Acyl-carrier protein. CoA + Apo-[acyl-carrier protein] <=> Adenosine 3',5'-bisphosphate + Acyl-carrier protein (R01625, EC 2.7.8.7). Catalysed by holo-[acyl-carrier protein] synthase: acpS (ACRYLU_04315).
* alpha-D-Glucose <=> alpha-D-Glucose 6-phosphate. ATP + alpha-D-Glucose <=> ADP + alpha-D-Glucose 6-phosphate (R01786, EC 2.7.1.2). Catalysed by glucokinase: ACRYLU_10395.
* 5'-Phosphoribosyl-N-formylglycinamide <=> 2-(Formamido)-N1-(5'-phosphoribosyl)acetamidine. ATP + 5'-Phosphoribosyl-N-formylglycinamide + L-Glutamine + H2O <=> ADP + Orthophosphate + 2-(Formamido)-N1-(5'-phosphoribosyl)acetamidine + L-Glutamate (R04463, EC 6.3.5.3). Catalysed by phosphoribosylformylglycinamidine synthase subunit PurS: purS (ACRYLU_07465); phosphoribosylformylglycinamidine synthase subunit PurQ / glutaminase: purQ; phosphoribosylformylglycinamidine synthase subunit PurL: purL (ACRYLU_07455).
* 2-(Formamido)-N1-(5'-phosphoribosyl)acetamidine <=> Aminoimidazole ribotide. ATP + 2-(Formamido)-N1-(5'-phosphoribosyl)acetamidine <=> ADP + Orthophosphate + Aminoimidazole ribotide (R04208, EC 6.3.3.1). Catalysed by phosphoribosylformylglycinamidine cyclo-ligase: purM (ACRYLU_07430).
* Aminoimidazole ribotide <=> 5-Carboxyamino-1-(5-phospho-D-ribosyl)imidazole. ATP + Aminoimidazole ribotide + HCO3- <=> ADP + Orthophosphate + 5-Carboxyamino-1-(5-phospho-D-ribosyl)imidazole (R07404, EC 6.3.4.18). Catalysed by 5-(carboxyamino)imidazole ribonucleotide synthase: purK (ACRYLU_07370).
* 1-(5-Phospho-D-ribosyl)-5-amino-4-imidazolecarboxylate <=> 1-(5'-Phosphoribosyl)-5-amino-4-(N-succinocarboxamide)-imidazole. ATP + 1-(5-Phospho-D-ribosyl)-5-amino-4-imidazolecarboxylate + L-Aspartate <=> ADP + Orthophosphate + 1-(5'-Phosphoribosyl)-5-amino-4-(N-succinocarboxamide)-imidazole (R04591, EC 6.3.2.6). Catalysed by phosphoribosylaminoimidazole-succinocarboxamide synthase: purC (ACRYLU_07470).
* 1-(5'-Phosphoribosyl)-5-amino-4-(N-succinocarboxamide)-imidazole <=> 1-(5'-Phosphoribosyl)-5-amino-4-imidazolecarboxamide. 1-(5'-Phosphoribosyl)-5-amino-4-(N-succinocarboxamide)-imidazole <=> Fumarate + 1-(5'-Phosphoribosyl)-5-amino-4-imidazolecarboxamide (R04559, EC 4.3.2.2). Catalysed by adenylosuccinate lyase: purB (ACRYLU_08035).
* 1-(5'-Phosphoribosyl)-5-amino-4-imidazolecarboxamide <=> 1-(5'-Phosphoribosyl)-5-formamido-4-imidazolecarboxamide. 10-Formyltetrahydrofolate + 1-(5'-Phosphoribosyl)-5-amino-4-imidazolecarboxamide <=> Tetrahydrofolate + 1-(5'-Phosphoribosyl)-5-formamido-4-imidazolecarboxamide (R04560, EC 2.1.2.3). Catalysed by phosphoribosylaminoimidazolecarboxamide formyltransferase / IMP cyclohydrolase: purH.
* UDP-glucose <=> D-Glucose 1-phosphate. UTP + D-Glucose 1-phosphate <=> Diphosphate + UDP-glucose (R00289, EC 2.7.7.9). Catalysed by UTP--glucose-1-phosphate uridylyltransferase: galU (ACRYLU_06655).
* D-Fructose <=> D-Fructose 6-phosphate. ATP + D-Fructose <=> ADP + D-Fructose 6-phosphate (R00760, EC 2.7.1.4). Catalysed by fructokinase: scrK (ACRYLU_07220).
* Enzyme N6-(dihydrolipoyl)lysine + NAD+ <=> Enzyme N6-(lipoyl)lysine + NADH + H+ (R07618, EC 1.8.1.4). Catalysed by dihydrolipoyl dehydrogenase: lpdA.

## Other genes on the map
* plsX (ACRYLU_00260): phosphate acyltransferase [K03621; EC 2.3.1.274]

## Modules complete in this genome
* Cysteine biosynthesis, serine => cysteine (M00021)
* Histidine biosynthesis, PRPP => histidine (M00026)
